One subsystem of combined_model (LewisLabUCSD/celegans_reconciliation), a genome-scale metabolic model of an organism or community that the file does not name: 41 reactions and 36 genes.

- ATP + L-Tyrosine + tRNA(Tyr) -> AMP + Diphosphate + L-Tyrosyl-tRNA(Tyr) in the cytosol. L-Tyrosine:tRNA(Tyr) ligase (AMP-forming), encoded by Y105E8A.19.
- ATP + L-Tyrosine + tRNA(Tyr) -> Diphosphate + AMP + L-Tyrosyl-tRNA(Tyr) in the mitochondrion. L-Tyrosine:tRNA(Tyr) ligase (AMP-forming), encoded by yars-1.
- ATP + L-Methionine + tRNA(Met) -> AMP + Diphosphate + L-Methionyl-tRNA (Met) in the cytosol. L-Methionine:tRNAMet ligase (AMP-forming), encoded by mars-1 or Y105E8A.20.
- ATP + L-Methionine + tRNA(Met) -> Diphosphate + AMP + L-Methionyl-tRNA (Met) in the mitochondrion. L-Methionine:tRNAMet ligase (AMP-forming), encoded by Y105E8A.20.
- ATP + L-Serine + tRNA(Ser) -> AMP + Diphosphate + L-Seryl-tRNA(Ser) in the cytosol. L-Serine:tRNA(Ser) ligase (AMP-forming), encoded by sars-1.
- ATP + L-Serine + tRNA(Ser) -> Diphosphate + AMP + L-Seryl-tRNA(Ser) in the mitochondrion. L-Serine:tRNA(Ser) ligase (AMP-forming), encoded by sars-2.
- ATP + L-Serine + tRNA(Sec) -> AMP + Diphosphate + L-Seryl-tRNA(Sec) in the cytosol. L-serine:tRNASec ligase (AMP-forming), encoded by sars-1.
- ATP + L-Aspartate + tRNA(Asp) -> AMP + Diphosphate + L-Aspartyl-tRNA(Asp) in the cytosol. L-Aspartate:tRNA(Asp) ligase (AMP-forming), encoded by dars-1.
- ATP + L-Aspartate + tRNA(Asp) -> Diphosphate + AMP + L-Aspartyl-tRNA(Asp) in the mitochondrion. L-Aspartate:tRNA(Asp) ligase (AMP-forming), encoded by dars-2.
- ATP + Glycine + tRNA(Gly) -> AMP + Diphosphate + Glycyl-tRNA(Gly) in the cytosol. glycine:tRNA(Gly) ligase (AMP-forming), encoded by gars-1.
- ATP + Glycine + tRNA(Gly) -> Diphosphate + AMP + Glycyl-tRNA(Gly) in the mitochondrion. glycine:tRNA(Gly) ligase (AMP-forming), encoded by gars-1.
- ATP + L-Proline + tRNA(Pro) -> AMP + Diphosphate + L-Prolyl-tRNA(Pro) in the cytosol. L-proline:tRNA(Pro) ligase (AMP-forming), encoded by pars-1.
- ATP + L-Proline + tRNA(Pro) -> Diphosphate + AMP + L-Prolyl-tRNA(Pro) in the mitochondrion. L-proline:tRNA(Pro) ligase (AMP-forming), encoded by pars-2.
- ATP + L-Cysteine + tRNA(Cys) -> AMP + Diphosphate + L-Cysteinyl-tRNA(Cys) in the cytosol. L-Cysteine:tRNA(Cys) ligase (AMP-forming), encoded by cars-1.
- ATP + L-Cysteine + tRNA(Cys) -> Diphosphate + AMP + L-Cysteinyl-tRNA(Cys) in the mitochondrion. L-Cysteine:tRNA(Cys) ligase (AMP-forming), encoded by cars-1.
- ATP + L-Glutamine + tRNA(Gln) -> AMP + Diphosphate + L-Glutaminyl-tRNA(Gln) in the cytosol. L-Glutamine:tRNA(Gln) ligase (AMP-forming), encoded by qars-1.
- ATP + L-Asparagine + tRNA(Asn) -> AMP + Diphosphate + L-Asparaginyl-tRNA(Asn) in the cytosol. L-Asparagine:tRNA(Asn) ligase (AMP-forming), encoded by nars-1.
- ATP + L-Asparagine + tRNA(Asn) -> Diphosphate + AMP + L-Asparaginyl-tRNA(Asn) in the mitochondrion. L-Asparagine:tRNA(Asn) ligase (AMP-forming), encoded by nars-2.
- ATP + L-Arginine + tRNA(Arg) -> AMP + Diphosphate + L-Arginyl-tRNA(Arg) in the cytosol. L-Arginine:tRNA(Arg) ligase (AMP-forming), encoded by rars-1.
- ATP + L-Arginine + tRNA(Arg) -> Diphosphate + AMP + L-Arginyl-tRNA(Arg) in the mitochondrion. L-Arginine:tRNA(Arg) ligase (AMP-forming), encoded by rars-2.
- ATP + L-Tryptophan + tRNA(Trp) -> AMP + Diphosphate + L-Tryptophanyl-tRNA(Trp) in the cytosol. L-Tryptophan -tRNA(Trp) ligase (AMP-forming), encoded by wars-1.
- ATP + tRNA(Trp) + L-Tryptophan -> Diphosphate + AMP + L-Tryptophanyl-tRNA(Trp) in the mitochondrion. L-Tryptophan -tRNA(Trp) ligase (AMP-forming), encoded by prx-10.
- ATP + L-Phenylalanine + tRNA(Phe) -> AMP + Diphosphate + L-Phenylalanyl-tRNA(Phe) in the cytosol. L-Phenylalanine:tRNA(Ala) ligase (AMP-forming), encoded by fars-1 and fars-3.
- ATP + L-Phenylalanine + tRNA(Phe) -> Diphosphate + AMP + L-Phenylalanyl-tRNA(Phe) in the mitochondrion. L-Phenylalanine:tRNA(Ala) ligase (AMP-forming), encoded by fars-2.
- ATP + L-Histidine + tRNA(His) -> AMP + Diphosphate + L-Histidyl-tRNA(His) in the cytosol. L-Histidine:tRNA(His) ligase (AMP-forming), encoded by hars-1.
- ATP + L-Histidine + tRNA(His) -> Diphosphate + AMP + L-Histidyl-tRNA(His) in the mitochondrion. L-Histidine:tRNA(His) ligase (AMP-forming), encoded by hars-1.
- ATP + L-Threonine + tRNA(Thr) -> AMP + Diphosphate + L-Threonyl-tRNA(Thr) in the cytosol. L-Threonine:tRNA(Thr) ligase (AMP-forming), encoded by tars-1.
- ATP + L-Threonine + tRNA(Thr) -> Diphosphate + AMP + L-Threonyl-tRNA(Thr) in the mitochondrion. L-Threonine:tRNA(Thr) ligase (AMP-forming), encoded by tars-1.
- ATP + L-Leucine + tRNA(Leu) -> AMP + Diphosphate + L-Leucyl-tRNA(Leu) in the cytosol. L-Leucine:tRNA(Leu) ligase (AMP-forming), encoded by lars-1.
- ATP + L-Leucine + tRNA(Leu) -> Diphosphate + AMP + L-Leucyl-tRNA(Leu) in the mitochondrion. L-Leucine:tRNA(Leu) ligase (AMP-forming), encoded by lars-2.
- ATP + L-Isoleucine + tRNA(Ile) -> AMP + Diphosphate + L-Isoleucyl-tRNA(Ile) in the cytosol. L-Isoleucine:tRNA(Ile) ligase (AMP-forming), encoded by iars-1.
- ATP + L-Isoleucine + tRNA(Ile) -> Diphosphate + AMP + L-Isoleucyl-tRNA(Ile) in the mitochondrion. L-Isoleucine:tRNA(Ile) ligase (AMP-forming), encoded by iars-2.
- ATP + L-Lysine + tRNA(Lys) -> AMP + Diphosphate + L-Lysine-tRNA (Lys) in the cytosol. L-Lysine:tRNALys ligase (AMP-forming), encoded by kars-1.
- ATP + L-Lysine + tRNA(Lys) -> Diphosphate + AMP + L-Lysine-tRNA (Lys) in the mitochondrion. L-Lysine:tRNALys ligase (AMP-forming), encoded by kars-1.
- ATP + L-Alanine + tRNA(Ala) -> AMP + Diphosphate + L-Alanyl-tRNA(Ala) in the cytosol. L-Alanine:tRNA(Ala) ligase (AMP-forming), encoded by aars-2.
- ATP + L-Alanine + tRNA(Ala) -> Diphosphate + AMP + L-Alanyl-tRNA(Ala) in the mitochondrion. L-Alanine:tRNA(Ala) ligase (AMP-forming), encoded by aars-1.
- ATP + tRNA(Val) + L-Valine -> AMP + Diphosphate + L-Valyl-tRNA(Val) in the cytosol. L-Valine:tRNAVal ligase (AMP-forming), encoded by vars-2.
- ATP + L-Valine + tRNA(Val) -> Diphosphate + AMP + L-Valyl-tRNA(Val) in the mitochondrion. L-Valine:tRNAVal ligase (AMP-forming), encoded by vars-1.
- ATP + Selenocysteine + tRNA(Sec) -> AMP + Diphosphate + L-Selenocysteinyl-tRNA(Sec) in the cytosol. Selenocysteine:tRNASec ligase (AMP-forming), encoded by sars-1.
- ATP + L-Glutamate + tRNA(Gln) -> Diphosphate + AMP + L-Glutamyl-tRNA(Gln) in the mitochondrion. L-Glutamate:tRNA(Gln) ligase, encoded by unknown gene.
- H2O + ATP + L-Glutamyl-tRNA(Gln) + L-Glutamine <-> H+ + ADP + Phosphate + L-Glutamate + L-Glutaminyl-tRNA(Gln) in the mitochondrion. Glu-tRNA(Gln):L-glutamine amido-ligase, encoded by C39B5.6 and Y66D12A.7 and Y41D4A.6.

Subsystem: Aminoacyl-tRNA biosynthesis